ecModel (SysBioChalmers/EnzymeConstrained_humanModels): Exchange/demand reactions (part 3 of 5)
Organism: Homo sapiens
1406 reactions and 9 genes.

589. HMR_9119
   chondroitin sulfate C (GalNAc6S-GlcA) proteoglycan [extracellular] => chondroitin sulfate C (GalNAc6S-GlcA) proteoglycan [boundary]

590. (reversible)
   chondroitin sulfate C (GalNAc6S-GlcA) proteoglycan [boundary] => chondroitin sulfate C (GalNAc6S-GlcA) proteoglycan [extracellular]

591. HMR_9120
   chondroitin sulfate D (GlcNAc6S-GlcA2S) proteoglycan [extracellular] => chondroitin sulfate D (GlcNAc6S-GlcA2S) proteoglycan [boundary]

592. (reversible)
   chondroitin sulfate D (GlcNAc6S-GlcA2S) proteoglycan [boundary] => chondroitin sulfate D (GlcNAc6S-GlcA2S) proteoglycan [extracellular]

593. HMR_9121
   chondroitin sulfate E (GalNAc4,6diS-GlcA) proteoglycan [extracellular] => chondroitin sulfate E (GalNAc4,6diS-GlcA) proteoglycan [boundary]

594. (reversible)
   chondroitin sulfate E (GalNAc4,6diS-GlcA) proteoglycan [boundary] => chondroitin sulfate E (GalNAc4,6diS-GlcA) proteoglycan [extracellular]

595. HMR_9122
   hyaluronate [extracellular] => hyaluronate [boundary]

596. (reversible)
   hyaluronate [boundary] => hyaluronate [extracellular]

597. HMR_9123
   hyaluronan biosynthesis, precursor 1 [extracellular] => hyaluronan biosynthesis, precursor 1 [boundary]

598. (reversible)
   hyaluronan biosynthesis, precursor 1 [boundary] => hyaluronan biosynthesis, precursor 1 [extracellular]

599. HMR_9124
   de-Fuc form of PA6 [extracellular] => de-Fuc form of PA6 [boundary]

600. (reversible)
   de-Fuc form of PA6 [boundary] => de-Fuc form of PA6 [extracellular]

601. HMR_9125
   PA6 [extracellular] => PA6 [boundary]

602. (reversible)
   PA6 [boundary] => PA6 [extracellular]

603. HMR_9126
   n2m2nmasn [extracellular] => n2m2nmasn [boundary]

604. (reversible)
   n2m2nmasn [boundary] => n2m2nmasn [extracellular]

605. HMR_9129
   estradiol-17beta 3-glucuronide [extracellular] => estradiol-17beta 3-glucuronide [boundary]

606. (reversible)
   estradiol-17beta 3-glucuronide [boundary] => estradiol-17beta 3-glucuronide [extracellular]

607. HMR_9132
   acetoacetate [extracellular] => acetoacetate [boundary]

608. (reversible)
   acetoacetate [boundary] => acetoacetate [extracellular]

609. HMR_9133
   pyruvate [extracellular] => pyruvate [boundary]

610. (reversible)
   pyruvate [boundary] => pyruvate [extracellular]

611. HMR_9134
   (R)-3-hydroxybutanoate [extracellular] => (R)-3-hydroxybutanoate [boundary]

612. (reversible)
   (R)-3-hydroxybutanoate [boundary] => (R)-3-hydroxybutanoate [extracellular]

613. HMR_9135
   L-lactate [extracellular] => L-lactate [boundary]

614. (reversible)
   L-lactate [boundary] => L-lactate [extracellular]

615. HMR_9136
   D-lactate [extracellular] => D-lactate [boundary]

616. (reversible)
   D-lactate [boundary] => D-lactate [extracellular]

617. HMR_9137
   mannose [extracellular] => mannose [boundary]

618. (reversible)
   mannose [boundary] => mannose [extracellular]

619. HMR_9139
   fructose [extracellular] => fructose [boundary]

620. (reversible)
   fructose [boundary] => fructose [extracellular]

621. HMR_9140
   galactose [extracellular] => galactose [boundary]

622. (reversible)
   galactose [boundary] => galactose [extracellular]

623. HMR_9142
   nicotinate [extracellular] => nicotinate [boundary]

624. (reversible)
   nicotinate [boundary] => nicotinate [extracellular]

625. HMR_9143
   riboflavin [extracellular] => riboflavin [boundary]

626. (reversible)
   riboflavin [boundary] => riboflavin [extracellular]

627. HMR_9150
   chloride [extracellular] => chloride [boundary]

628. (reversible)
   chloride [boundary] => chloride [extracellular]

629. HMR_9154
   gamma-tocotrienol [extracellular] => gamma-tocotrienol [boundary]

630. (reversible)
   gamma-tocotrienol [boundary] => gamma-tocotrienol [extracellular]

631. HMR_9156
   dITP [extracellular] => dITP [boundary]

632. (reversible)
   dITP [boundary] => dITP [extracellular]

633. HMR_9159
   thiamin [extracellular] => thiamin [boundary]

634. (reversible)
   thiamin [boundary] => thiamin [extracellular]

635. HMR_9160
   hydrogen-cyanide [extracellular] => hydrogen-cyanide [boundary]

636. (reversible)
   hydrogen-cyanide [boundary] => hydrogen-cyanide [extracellular]

637. HMR_9161
   homoserine [extracellular] => homoserine [boundary]

638. (reversible)
   homoserine [boundary] => homoserine [extracellular]

639. HMR_9165
   oxalate [extracellular] => oxalate [boundary]

640. (reversible)
   oxalate [boundary] => oxalate [extracellular]

641. HMR_9166
   chitin-component [extracellular] => chitin-component [boundary]

642. (reversible)
   chitin-component [boundary] => chitin-component [extracellular]

643. HMR_9167
   lipoic acid [extracellular] => lipoic acid [boundary]

644. (reversible)
   lipoic acid [boundary] => lipoic acid [extracellular]

645. HMR_9168
   glucosamine [extracellular] => glucosamine [boundary]

646. (reversible)
   glucosamine [boundary] => glucosamine [extracellular]

647. HMR_9169
   selenate [extracellular] => selenate [boundary]

648. (reversible)
   selenate [boundary] => selenate [extracellular]

649. HMR_9171
   2-acetyl-1-alkyl-sn-glycero-3-phosphocholine [extracellular] => 2-acetyl-1-alkyl-sn-glycero-3-phosphocholine [boundary]

650. (reversible)
   2-acetyl-1-alkyl-sn-glycero-3-phosphocholine [boundary] => 2-acetyl-1-alkyl-sn-glycero-3-phosphocholine [extracellular]

651. HMR_9203
   D-xylose [extracellular] => D-xylose [boundary]

652. (reversible)
   D-xylose [boundary] => D-xylose [extracellular]

653. HMR_9205
   10-formyl-THF [extracellular] => 10-formyl-THF [boundary]

654. (reversible)
   10-formyl-THF [boundary] => 10-formyl-THF [extracellular]

655. HMR_9206
   10-formyl-THF-glu(5) [extracellular] => 10-formyl-THF-glu(5) [boundary]

656. (reversible)
   10-formyl-THF-glu(5) [boundary] => 10-formyl-THF-glu(5) [extracellular]

657. HMR_9207
   10-formyl-THF-glu(6) [extracellular] => 10-formyl-THF-glu(6) [boundary]

658. (reversible)
   10-formyl-THF-glu(6) [boundary] => 10-formyl-THF-glu(6) [extracellular]

659. HMR_9208
   10-formyl-THF-glu(7) [extracellular] => 10-formyl-THF-glu(7) [boundary]

660. (reversible)
   10-formyl-THF-glu(7) [boundary] => 10-formyl-THF-glu(7) [extracellular]

661. HMR_9216
   2-hydroxybutyrate [extracellular] => 2-hydroxybutyrate [boundary]

662. (reversible)
   2-hydroxybutyrate [boundary] => 2-hydroxybutyrate [extracellular]

663. HMR_9219
   L-dopa [extracellular] => L-dopa [boundary]

664. (reversible)
   L-dopa [boundary] => L-dopa [extracellular]

665. HMR_9220
   cGMP [extracellular] => cGMP [boundary]

666. (reversible)
   cGMP [boundary] => cGMP [extracellular]

667. HMR_9230
   5alpha-dihydrotestosterone-glucuronide [extracellular] => 5alpha-dihydrotestosterone-glucuronide [boundary]

668. (reversible)
   5alpha-dihydrotestosterone-glucuronide [boundary] => 5alpha-dihydrotestosterone-glucuronide [extracellular]

669. HMR_9232
   pentaglutamyl-folate(DHF) [extracellular] => pentaglutamyl-folate(DHF) [boundary]

670. (reversible)
   pentaglutamyl-folate(DHF) [boundary] => pentaglutamyl-folate(DHF) [extracellular]

671. HMR_9234
   5-methyl-THF [extracellular] => 5-methyl-THF [boundary]

672. (reversible)
   5-methyl-THF [boundary] => 5-methyl-THF [extracellular]

673. HMR_9235
   pentaglutamyl-folate(THF) [extracellular] => pentaglutamyl-folate(THF) [boundary]

674. (reversible)
   pentaglutamyl-folate(THF) [boundary] => pentaglutamyl-folate(THF) [extracellular]

675. HMR_9236
   hexaglutamyl-folate(DHF) [extracellular] => hexaglutamyl-folate(DHF) [boundary]

676. (reversible)
   hexaglutamyl-folate(DHF) [boundary] => hexaglutamyl-folate(DHF) [extracellular]

677. HMR_9238
   hexaglutamyl-folate(THF) [extracellular] => hexaglutamyl-folate(THF) [boundary]

678. (reversible)
   hexaglutamyl-folate(THF) [boundary] => hexaglutamyl-folate(THF) [extracellular]

679. HMR_9239
   heptaglutamyl-folate(DHF) [extracellular] => heptaglutamyl-folate(DHF) [boundary]

680. (reversible)
   heptaglutamyl-folate(DHF) [boundary] => heptaglutamyl-folate(DHF) [extracellular]

681. HMR_9240
   heptaglutamyl-folate(THF) [extracellular] => heptaglutamyl-folate(THF) [boundary]

682. (reversible)
   heptaglutamyl-folate(THF) [boundary] => heptaglutamyl-folate(THF) [extracellular]

683. HMR_9243
   acetone [extracellular] => acetone [boundary]

684. (reversible)
   acetone [boundary] => acetone [extracellular]

685. HMR_9253
   adenine [extracellular] => adenine [boundary]

686. (reversible)
   adenine [boundary] => adenine [extracellular]

687. HMR_9254
   adenosine [extracellular] => adenosine [boundary]

688. (reversible)
   adenosine [boundary] => adenosine [extracellular]

689. HMR_9257
   etiocholan-3alpha-ol-17-one 3-glucuronide [extracellular] => etiocholan-3alpha-ol-17-one 3-glucuronide [boundary]

690. (reversible)
   etiocholan-3alpha-ol-17-one 3-glucuronide [boundary] => etiocholan-3alpha-ol-17-one 3-glucuronide [extracellular]

691. HMR_9258
   1-alkyl-2-lysoglycerol-3-phosphocholine [extracellular] => 1-alkyl-2-lysoglycerol-3-phosphocholine [boundary]

692. (reversible)
   1-alkyl-2-lysoglycerol-3-phosphocholine [boundary] => 1-alkyl-2-lysoglycerol-3-phosphocholine [extracellular]

693. HMR_9260
   beta-alanine [extracellular] => beta-alanine [boundary]

694. (reversible)
   beta-alanine [boundary] => beta-alanine [extracellular]

695. HMR_9264
   androsterone-glucuronide [extracellular] => androsterone-glucuronide [boundary]

696. (reversible)
   androsterone-glucuronide [boundary] => androsterone-glucuronide [extracellular]

697. HMR_9268
   20alpha-hydroxy-4-pregnen-3-one [extracellular] => 20alpha-hydroxy-4-pregnen-3-one [boundary]

698. (reversible)
   20alpha-hydroxy-4-pregnen-3-one [boundary] => 20alpha-hydroxy-4-pregnen-3-one [extracellular]

699. HMR_9269
   aquacob(III)alamin [extracellular] => aquacob(III)alamin [boundary]

700. (reversible)
   aquacob(III)alamin [boundary] => aquacob(III)alamin [extracellular]

701. HMR_9270
   L-arabinose [extracellular] => L-arabinose [boundary]

702. (reversible)
   L-arabinose [boundary] => L-arabinose [extracellular]

703. HMR_9271
   bilirubin-bisglucuronoside [extracellular] => bilirubin-bisglucuronoside [boundary]

704. (reversible)
   bilirubin-bisglucuronoside [boundary] => bilirubin-bisglucuronoside [extracellular]

705. HMR_9272
   bilirubin-monoglucuronoside [extracellular] => bilirubin-monoglucuronoside [boundary]

706. (reversible)
   bilirubin-monoglucuronoside [boundary] => bilirubin-monoglucuronoside [extracellular]

707. HMR_9275
   cAMP [extracellular] => cAMP [boundary]

708. (reversible)
   cAMP [boundary] => cAMP [extracellular]

709. HMR_9279
   cys-gly [extracellular] => cys-gly [boundary]

710. (reversible)
   cys-gly [boundary] => cys-gly [extracellular]

711. HMR_9285
   cholesterol [extracellular] => cholesterol [boundary]

712. (reversible)
   cholesterol [boundary] => cholesterol [extracellular]

713. HMR_9286
   citrate [extracellular] => citrate [boundary]

714. (reversible)
   citrate [boundary] => citrate [extracellular]

715. HMR_9290
   creatine [extracellular] => creatine [boundary]

716. (reversible)
   creatine [boundary] => creatine [extracellular]

717. HMR_9291
   cytosine [extracellular] => cytosine [boundary]

718. (reversible)
   cytosine [boundary] => cytosine [extracellular]

719. HMR_9292
   L-carnitine [extracellular] => L-carnitine [boundary]

720. (reversible)
   L-carnitine [boundary] => L-carnitine [extracellular]

721. HMR_9295
   cytidine [extracellular] => cytidine [boundary]

722. (reversible)
   cytidine [boundary] => cytidine [extracellular]

723. HMR_9296
   deoxycytidine [extracellular] => deoxycytidine [boundary]

724. (reversible)
   deoxycytidine [boundary] => deoxycytidine [extracellular]

725. HMR_9297
   deoxyadenosine [extracellular] => deoxyadenosine [boundary]

726. (reversible)
   deoxyadenosine [boundary] => deoxyadenosine [extracellular]

727. HMR_9300
   deoxyguanosine [extracellular] => deoxyguanosine [boundary]

728. (reversible)
   deoxyguanosine [boundary] => deoxyguanosine [extracellular]

729. HMR_9301
   dehydroascorbic acid [extracellular] => dehydroascorbic acid [boundary]

730. (reversible)
   dehydroascorbic acid [boundary] => dehydroascorbic acid [extracellular]

731. HMR_9302
   dehydroepiandrosterone sulfate [extracellular] => dehydroepiandrosterone sulfate [boundary]

732. (reversible)
   dehydroepiandrosterone sulfate [boundary] => dehydroepiandrosterone sulfate [extracellular]

733. HMR_9303
   dihydrofolate [extracellular] => dihydrofolate [boundary]

734. (reversible)
   dihydrofolate [boundary] => dihydrofolate [extracellular]

735. HMR_9304
   digalactosylceramidesulfate [extracellular] => digalactosylceramidesulfate [boundary]

736. (reversible)
   digalactosylceramidesulfate [boundary] => digalactosylceramidesulfate [extracellular]

737. HMR_9305
   deoxyinosine [extracellular] => deoxyinosine [boundary]

738. (reversible)
   deoxyinosine [boundary] => deoxyinosine [extracellular]

739. HMR_9310
   deoxyuridine [extracellular] => deoxyuridine [boundary]

740. (reversible)
   deoxyuridine [boundary] => deoxyuridine [extracellular]

741. HMR_9315
   16-glucuronide-estriol [extracellular] => 16-glucuronide-estriol [boundary]

742. (reversible)
   16-glucuronide-estriol [boundary] => 16-glucuronide-estriol [extracellular]

743. HMR_9316
   estrone-glucuronide [extracellular] => estrone-glucuronide [boundary]

744. (reversible)
   estrone-glucuronide [boundary] => estrone-glucuronide [extracellular]

745. HMR_9317
   estrone 3-sulfate [extracellular] => estrone 3-sulfate [boundary]

746. (reversible)
   estrone 3-sulfate [boundary] => estrone 3-sulfate [extracellular]

747. HMR_9330
   6-deoxy-L-galactose [extracellular] => 6-deoxy-L-galactose [boundary]

748. (reversible)
   6-deoxy-L-galactose [boundary] => 6-deoxy-L-galactose [extracellular]

749. HMR_9338
   (5-L-glutamyl)-L-amino acid [extracellular] => (5-L-glutamyl)-L-amino acid [boundary]

750. (reversible)
   (5-L-glutamyl)-L-amino acid [boundary] => (5-L-glutamyl)-L-amino acid [extracellular]

751. HMR_9343
   GMP [extracellular] => GMP [boundary]

752. (reversible)
   GMP [boundary] => GMP [extracellular]

753. HMR_9346
   GQ1b [extracellular] => GQ1b [boundary]

754. (reversible)
   GQ1b [boundary] => GQ1b [extracellular]

755. HMR_9348
   guanosine [extracellular] => guanosine [boundary]

756. (reversible)
   guanosine [boundary] => guanosine [extracellular]

757. HMR_9350
   GSSG [extracellular] => GSSG [boundary]

758. (reversible)
   GSSG [boundary] => GSSG [extracellular]

759. HMR_9351
   GSH [extracellular] => GSH [boundary]

760. (reversible)
   GSH [boundary] => GSH [extracellular]

761. HMR_9353
   guanine [extracellular] => guanine [boundary]

762. (reversible)
   guanine [boundary] => guanine [extracellular]

763. HMR_9358
   hypoxanthine [extracellular] => hypoxanthine [boundary]

764. (reversible)
   hypoxanthine [boundary] => hypoxanthine [extracellular]

765. HMR_9359
   IDP [extracellular] => IDP [boundary]

766. (reversible)
   IDP [boundary] => IDP [extracellular]

767. HMR_9360
   IMP [extracellular] => IMP [boundary]

768. (reversible)
   IMP [boundary] => IMP [extracellular]

769. HMR_9361
   inositol [extracellular] => inositol [boundary]

770. (reversible)
   inositol [boundary] => inositol [extracellular]

771. HMR_9362
   inosine [extracellular] => inosine [boundary]

772. (reversible)
   inosine [boundary] => inosine [extracellular]

773. HMR_9366
   leukotriene C4 [extracellular] => leukotriene C4 [boundary]

774. (reversible)
   leukotriene C4 [boundary] => leukotriene C4 [extracellular]

775. HMR_9367
   LTD4 [extracellular] => LTD4 [boundary]

776. (reversible)
   LTD4 [boundary] => LTD4 [extracellular]

777. HMR_9370
   maltose [extracellular] => maltose [boundary]

778. (reversible)
   maltose [boundary] => maltose [extracellular]

779. HMR_9372
   methanol [extracellular] => methanol [boundary]

780. (reversible)
   methanol [boundary] => methanol [extracellular]

781. HMR_9383
   O2- [extracellular] => O2- [boundary]

782. (reversible)
   O2- [boundary] => O2- [extracellular]

783. HMR_9386
   hydroxide [extracellular] => hydroxide [boundary]

784. (reversible)
   hydroxide [boundary] => hydroxide [extracellular]

785. HMR_9393
   progesterone [extracellular] => progesterone [boundary]

786. (reversible)
   progesterone [boundary] => progesterone [extracellular]

787. HMR_9394
   D-proline [extracellular] => D-proline [boundary]

788. (reversible)
   D-proline [boundary] => D-proline [extracellular]

789. HMR_9396
   prostaglandin E1 [extracellular] => prostaglandin E1 [boundary]

790. (reversible)
   prostaglandin E1 [boundary] => prostaglandin E1 [extracellular]

791. HMR_9397
   prostaglandin E2 [extracellular] => prostaglandin E2 [boundary]

792. (reversible)
   prostaglandin E2 [boundary] => prostaglandin E2 [extracellular]

793. HMR_9398
   prostaglandin F2alpha [extracellular] => prostaglandin F2alpha [boundary]

794. (reversible)
   prostaglandin F2alpha [boundary] => prostaglandin F2alpha [extracellular]

795. HMR_9404
   retinoate [extracellular] => retinoate [boundary]

796. (reversible)
   retinoate [boundary] => retinoate [extracellular]

797. HMR_9411
   sphingosine-1-phosphate [extracellular] => sphingosine-1-phosphate [boundary]

798. (reversible)
   sphingosine-1-phosphate [boundary] => sphingosine-1-phosphate [extracellular]

799. HMR_9416
   sucrose [extracellular] => sucrose [boundary]

800. (reversible)
   sucrose [boundary] => sucrose [extracellular]

801. HMR_9417
   D-tagatose [extracellular] => D-tagatose [boundary]

802. (reversible)
   D-tagatose [boundary] => D-tagatose [extracellular]

803. HMR_9422
   thymine [extracellular] => thymine [boundary]

804. (reversible)
   thymine [boundary] => thymine [extracellular]

805. HMR_9423
   thymidine [extracellular] => thymidine [boundary]

806. (reversible)
   thymidine [boundary] => thymidine [extracellular]

807. HMR_9424
   thyroxine [extracellular] => thyroxine [boundary]

808. (reversible)
   thyroxine [boundary] => thyroxine [extracellular]

809. HMR_9426
   trehalose [extracellular] => trehalose [boundary]

810. (reversible)
   trehalose [boundary] => trehalose [extracellular]

811. HMR_9427
   triiodothyronine [extracellular] => triiodothyronine [boundary]

812. (reversible)
   triiodothyronine [boundary] => triiodothyronine [extracellular]

813. HMR_9430
   testosterone glucuronide [extracellular] => testosterone glucuronide [boundary]

814. (reversible)
   testosterone glucuronide [boundary] => testosterone glucuronide [extracellular]

815. HMR_9436
   UMP [extracellular] => UMP [boundary]

816. (reversible)
   UMP [boundary] => UMP [extracellular]

817. HMR_9437
   uracil [extracellular] => uracil [boundary]

818. (reversible)
   uracil [boundary] => uracil [extracellular]

819. HMR_9438
   urea [extracellular] => urea [boundary]

820. (reversible)
   urea [boundary] => urea [extracellular]

821. HMR_9439
   uridine [extracellular] => uridine [boundary]

822. (reversible)
   uridine [boundary] => uridine [extracellular]

823. HMR_9440
   UTP [extracellular] => UTP [boundary]

824. (reversible)
   UTP [boundary] => UTP [extracellular]

825. HMR_9441
   vitamin D2 [extracellular] => vitamin D2 [boundary]

826. (reversible)
   vitamin D2 [boundary] => vitamin D2 [extracellular]

827. HMR_9445
   16-hydroxyhexadecanoic acid [extracellular] => 16-hydroxyhexadecanoic acid [boundary]

828. (reversible)
   16-hydroxyhexadecanoic acid [boundary] => 16-hydroxyhexadecanoic acid [extracellular]

829. HMR_9447
   galactosylglycerol [extracellular] => galactosylglycerol [boundary]

830. (reversible)
   galactosylglycerol [boundary] => galactosylglycerol [extracellular]

831. HMR_9448
   maltodecaose [extracellular] => maltodecaose [boundary]

832. (reversible)
   maltodecaose [boundary] => maltodecaose [extracellular]

833. HMR_9450
   XTP [extracellular] => XTP [boundary]

834. (reversible)
   XTP [boundary] => XTP [extracellular]

835. HMR_9453
   etiocholanolone [extracellular] => etiocholanolone [boundary]

836. (reversible)
   etiocholanolone [boundary] => etiocholanolone [extracellular]

837. HMR_9456
   ADP-glucose [extracellular] => ADP-glucose [boundary]

838. (reversible)
   ADP-glucose [boundary] => ADP-glucose [extracellular]

839. HMR_9457
   ADP-mannose [extracellular] => ADP-mannose [boundary]

840. (reversible)
   ADP-mannose [boundary] => ADP-mannose [extracellular]

841. HMR_9458
   D-ribulose [extracellular] => D-ribulose [boundary]

842. (reversible)
   D-ribulose [boundary] => D-ribulose [extracellular]

843. HMR_9460
   creatinine [extracellular] => creatinine [boundary]

844. (reversible)
   creatinine [boundary] => creatinine [extracellular]

845. HMR_9462
   hyodeoxycholate [extracellular] => hyodeoxycholate [boundary]

846. (reversible)
   hyodeoxycholate [boundary] => hyodeoxycholate [extracellular]

847. HMR_9682
   4-nitrophenyl-phosphate [extracellular] => 4-nitrophenyl-phosphate [boundary]

848. (reversible)
   4-nitrophenyl-phosphate [boundary] => 4-nitrophenyl-phosphate [extracellular]

849. HMR_9683
   5-L-gamma-glutamyl [extracellular] => 5-L-gamma-glutamyl [boundary]

850. (reversible)
   5-L-gamma-glutamyl [boundary] => 5-L-gamma-glutamyl [extracellular]

851. HMR_9685
   D-glucitol [extracellular] => D-glucitol [boundary]

852. (reversible)
   D-glucitol [boundary] => D-glucitol [extracellular]

853. HMR_9701
   coproporphyrin I [extracellular] => coproporphyrin I [boundary]

854. (reversible)
   coproporphyrin I [boundary] => coproporphyrin I [extracellular]

855. HMR_9702
   coproporphyrin III [extracellular] => coproporphyrin III [boundary]

856. (reversible)
   coproporphyrin III [boundary] => coproporphyrin III [extracellular]

857. HMR_9736
   cholesterol-ester pool [lysosome] => cholesterol-ester pool [boundary]

858. (reversible)
   cholesterol-ester pool [boundary] => cholesterol-ester pool [lysosome]

859. Exchange of Cholesterol Ester (from FullR2)  (reversible)
   cholesterol-ester pool [boundary] => cholesterol-ester pool [extracellular]

860. Exchange of Cholesterol Ester (from FullR2)
   cholesterol-ester pool [extracellular] => cholesterol-ester pool [boundary]

861. Exchange of Adrenic Acid
   adrenic acid [extracellular] => adrenic acid [boundary]

862. Exchange of Adrenic Acid  (reversible)
   adrenic acid [boundary] => adrenic acid [extracellular]

863. Exchange of Arachidate
   eicosanoate [extracellular] => eicosanoate [boundary]

864. Exchange of Arachidate (reversible)
   eicosanoate [boundary] => eicosanoate [extracellular]

865. Exchange of Nc20:4
   arachidonate [extracellular] => arachidonate [boundary]

866. Exchange of Nc20:4  (reversible)
   arachidonate [boundary] => arachidonate [extracellular]

867. Exchange of Clupanodonic Acid (Docosapentaenoic (N-3))
   DPA [extracellular] => DPA [boundary]

868. Exchange of Clupanodonic Acid (Docosapentaenoic (N-3))  (reversible)
   DPA [boundary] => DPA [extracellular]

869. Exchange of Diglyceride
   1,2-diacylglycerol-LD-TAG pool [extracellular] => 1,2-diacylglycerol-LD-TAG pool [boundary]

870. Exchange of Diglyceride (reversible)
   1,2-diacylglycerol-LD-TAG pool [boundary] => 1,2-diacylglycerol-LD-TAG pool [extracellular]

871. Exchange of Docosa-4, 7, 10, 13, 16-Pentaenoic Acid (N-6)
   (4Z,7Z,10Z,13Z,16Z)-DPA [extracellular] => (4Z,7Z,10Z,13Z,16Z)-DPA [boundary]

872. Exchange of Docosa-4, 7, 10, 13, 16-Pentaenoic Acid (N-6)  (reversible)
   (4Z,7Z,10Z,13Z,16Z)-DPA [boundary] => (4Z,7Z,10Z,13Z,16Z)-DPA [extracellular]

873. Exchange of Dihomo-Gamma-Linolenic Acid (N-6)
   dihomo-gamma-linolenate [extracellular] => dihomo-gamma-linolenate [boundary]

874. Exchange of Dihomo-Gamma-Linolenic Acid (N-6)  (reversible)
   dihomo-gamma-linolenate [boundary] => dihomo-gamma-linolenate [extracellular]

875. Exchange of Eicosatetranoic Acid
   omega-3-arachidonic acid [extracellular] => omega-3-arachidonic acid [boundary]

876. Exchange of Eicosatetranoic Acid  (reversible)
   omega-3-arachidonic acid [boundary] => omega-3-arachidonic acid [extracellular]

877. Exchange of Elaidic Acid
   elaidate [extracellular] => elaidate [boundary]

878. Exchange of Elaidic Acid  (reversible)
   elaidate [boundary] => elaidate [extracellular]

879. Exchange of Glycogen, Structure 4 (Glycogenin-1, 6-{2[1, 4-Glc], [1, 4-Glc]})
   Glycogen, Structure 4 (Glycogenin-1,6-{2[1,4-Glc], [1,4-Glc]}) [extracellular] => Glycogen, Structure 4 (Glycogenin-1,6-{2[1,4-Glc], [1,4-Glc]}) [boundary]

880. Exchange of Glycogen, Structure 4 (Glycogenin-1, 6-{2[1, 4-Glc], [1, 4-Glc]}) (reversible)
   Glycogen, Structure 4 (Glycogenin-1,6-{2[1,4-Glc], [1,4-Glc]}) [boundary] => Glycogen, Structure 4 (Glycogenin-1,6-{2[1,4-Glc], [1,4-Glc]}) [extracellular]

881. Exchange of Hexadecenoate (N-C16:1)
   palmitolate [extracellular] => palmitolate [boundary]

882. Exchange of Hexadecenoate (N-C16:1) (reversible)
   palmitolate [boundary] => palmitolate [extracellular]

883. Exchange of Hexacosanoate (N-C26:0)
   cerotic acid [extracellular] => cerotic acid [boundary]

884. Exchange of Hexacosanoate (N-C26:0)  (reversible)
   cerotic acid [boundary] => cerotic acid [extracellular]

885. Exchange of Heptadecanoate
   margaric acid [extracellular] => margaric acid [boundary]

886. Exchange of Heptadecanoate  (reversible)
   margaric acid [boundary] => margaric acid [extracellular]

887. Exchange of Lignoceric Acid
   lignocerate [extracellular] => lignocerate [boundary]

888. Exchange of Lignoceric Acid  (reversible)
   lignocerate [boundary] => lignocerate [extracellular]

889. Exchange of Linoelaidic Acid
   (6Z,9Z)-octadecadienoic acid [extracellular] => (6Z,9Z)-octadecadienoic acid [boundary]

890. Exchange of Linoelaidic Acid  (reversible)
   (6Z,9Z)-octadecadienoic acid [boundary] => (6Z,9Z)-octadecadienoic acid [extracellular]

891. Exchange of Gamma-Linolenic Acid
   gamma-linolenate [extracellular] => gamma-linolenate [boundary]

892. Exchange of Gamma-Linolenic Acid  (reversible)
   gamma-linolenate [boundary] => gamma-linolenate [extracellular]

893. Exchange of Lysophosphatidylcholine
   2-lysolecithin pool [extracellular] => 2-lysolecithin pool [boundary]

894. Exchange of Lysophosphatidylcholine (reversible)
   2-lysolecithin pool [boundary] => 2-lysolecithin pool [extracellular]

895. Exchange of Nervonic Acid
   nervonic acid [extracellular] => nervonic acid [boundary]

896. Exchange of Nervonic Acid  (reversible)
   nervonic acid [boundary] => nervonic acid [extracellular]

897. Exchange of Octadecanoate (N-C18:0)
   stearate [extracellular] => stearate [boundary]

898. Exchange of Octadecanoate (N-C18:0) (reversible)
   stearate [boundary] => stearate [extracellular]

899. Exchange of Octadecenoate (N-C18:1)
   oleate [extracellular] => oleate [boundary]

900. Exchange of Octadecenoate (N-C18:1)  (reversible)
   oleate [boundary] => oleate [extracellular]

901. Exchange of Phosphatidylglycerol (Homo Sapiens)
   PG-CL pool [extracellular] => PG-CL pool [boundary]

902. Exchange of Phosphatidylglycerol (Homo Sapiens)  (reversible)
   PG-CL pool [boundary] => PG-CL pool [extracellular]

903. Exchange of Phosphatidylserine (Homo Sapiens)
   PS-LD pool [extracellular] => PS-LD pool [boundary]

904. Exchange of Phosphatidylserine (Homo Sapiens)  (reversible)
   PS-LD pool [boundary] => PS-LD pool [extracellular]

905. Exchange of Pentadecanoate
   pentadecylic acid [extracellular] => pentadecylic acid [boundary]

906. Exchange of Pentadecanoate  (reversible)
   pentadecylic acid [boundary] => pentadecylic acid [extracellular]

907. Exchange of R Total
   R Total [extracellular] => R Total [boundary]

908. Exchange of R Total  (reversible)
   R Total [boundary] => R Total [extracellular]

909. Exchange of R Total 2 Position
   R Total 2 Position [extracellular] => R Total 2 Position [boundary]

910. Exchange of R Total 2 Position  (reversible)
   R Total 2 Position [boundary] => R Total 2 Position [extracellular]

911. Exchange of R Total 3 Position
   R Total 3 Position [extracellular] => R Total 3 Position [boundary]

912. Exchange of R Total 3 Position  (reversible)
   R Total 3 Position [boundary] => R Total 3 Position [extracellular]

913. Exchange of Stearidonic Acid
   stearidonic acid [extracellular] => stearidonic acid [boundary]

914. Exchange of Stearidonic Acid  (reversible)
   stearidonic acid [boundary] => stearidonic acid [extracellular]

915. Exchange of Triacylglycerol (Homo Sapiens)
   TAG-VLDL pool [extracellular] => TAG-VLDL pool [boundary]

916. Exchange of Triacylglycerol (Homo Sapiens)  (reversible)
   TAG-VLDL pool [boundary] => TAG-VLDL pool [extracellular]

917. Exchange of Tetracosahexaenoic Acid, N-3
   (6Z,9Z,12Z,15Z,18Z,21Z)-THA [extracellular] => (6Z,9Z,12Z,15Z,18Z,21Z)-THA [boundary]

918. Exchange of Tetracosahexaenoic Acid, N-3  (reversible)
   (6Z,9Z,12Z,15Z,18Z,21Z)-THA [boundary] => (6Z,9Z,12Z,15Z,18Z,21Z)-THA [extracellular]

919. Exchange of Tetracosapentaenoic Acid, N-3
   (9Z,12Z,15Z,18Z,21Z)-TPA [extracellular] => (9Z,12Z,15Z,18Z,21Z)-TPA [boundary]

920. Exchange of Tetracosapentaenoic Acid, N-3  (reversible)
   (9Z,12Z,15Z,18Z,21Z)-TPA [boundary] => (9Z,12Z,15Z,18Z,21Z)-TPA [extracellular]

921. Exchange of Tetracosapentaenoic Acid, N-6
   (6Z,9Z,12Z,15Z,18Z)-TPA [extracellular] => (6Z,9Z,12Z,15Z,18Z)-TPA [boundary]

922. Exchange of Tetracosapentaenoic Acid, N-6  (reversible)
   (6Z,9Z,12Z,15Z,18Z)-TPA [boundary] => (6Z,9Z,12Z,15Z,18Z)-TPA [extracellular]

923. Exchange of Tetracosatetraenoic Acid N-6
   (9Z,12Z,15Z,18Z)-TTA [extracellular] => (9Z,12Z,15Z,18Z)-TTA [boundary]

924. Exchange of Tetracosatetraenoic Acid N-6  (reversible)
   (9Z,12Z,15Z,18Z)-TTA [boundary] => (9Z,12Z,15Z,18Z)-TTA [extracellular]

925. Exchange of Tetradecanoate (N-C14:0)
   myristic acid [extracellular] => myristic acid [boundary]

926. Exchange of Tetradecanoate (N-C14:0) (reversible)
   myristic acid [boundary] => myristic acid [extracellular]

927. Exchange of Vaccenic Acid
   cis-vaccenic acid [extracellular] => cis-vaccenic acid [boundary]

928. Exchange of Vaccenic Acid  (reversible)
   cis-vaccenic acid [boundary] => cis-vaccenic acid [extracellular]

929. Exchange of 7-Alpha, 24(S)-Dihydroxycholesterol
   cholest-5-ene-3beta,7alpha,24(S)-triol [extracellular] => cholest-5-ene-3beta,7alpha,24(S)-triol [boundary]

930. Exchange of 7-Alpha, 24(S)-Dihydroxycholesterol  (reversible)
   cholest-5-ene-3beta,7alpha,24(S)-triol [boundary] => cholest-5-ene-3beta,7alpha,24(S)-triol [extracellular]

931. Exchange of 4-Ammoniobutanal
   4-aminobutanal [extracellular] => 4-aminobutanal [boundary]

932. Exchange of 4-Ammoniobutanal (reversible)
   4-aminobutanal [boundary] => 4-aminobutanal [extracellular]

933. Exchange of CTP
   CTP [extracellular] => CTP [boundary]

934. Exchange of CTP (reversible)
   CTP [boundary] => CTP [extracellular]

935. Exchange of dGMP
   dGMP [extracellular] => dGMP [boundary]

936. Exchange of dGMP (reversible)
   dGMP [boundary] => dGMP [extracellular]

937. Exchange of Glycerone
   glycerone [extracellular] => glycerone [boundary]

938. Exchange of Glycerone (reversible)
   glycerone [boundary] => glycerone [extracellular]

939. Exchange of Glycerone Phosphate
   DHAP [extracellular] => DHAP [boundary]

940. Exchange of Glycerone Phosphate (reversible)
   DHAP [boundary] => DHAP [extracellular]

941. Exchange of dTMP
   dTMP [extracellular] => dTMP [boundary]

942. Exchange of dTMP (reversible)
   dTMP [boundary] => dTMP [extracellular]

943. Exchange of Alpha-D-Glucose 1-Phosphate
   glucose-1-phosphate [extracellular] => glucose-1-phosphate [boundary]

944. Exchange of Alpha-D-Glucose 1-Phosphate (reversible)
   glucose-1-phosphate [boundary] => glucose-1-phosphate [extracellular]

945. Exchange of Gamma-Glutamyl-Beta-Cyanoalanine
   gamma-glutamyl-beta-cyanoalanine [extracellular] => gamma-glutamyl-beta-cyanoalanine [boundary]

946. Exchange of Gamma-Glutamyl-Beta-Cyanoalanine (reversible)
   gamma-glutamyl-beta-cyanoalanine [boundary] => gamma-glutamyl-beta-cyanoalanine [extracellular]

947. Exchange of Uroporphyrinogeni
   uroporphyrinogen I [extracellular] => uroporphyrinogen I [boundary]

948. Exchange of Uroporphyrinogeni (reversible)
   uroporphyrinogen I [boundary] => uroporphyrinogen I [extracellular]

949. Exchange of Coproporphyrinogeni
   coproporphyrinogen I [extracellular] => coproporphyrinogen I [boundary]

950. Exchange of Coproporphyrinogeni (reversible)
   coproporphyrinogen I [boundary] => coproporphyrinogen I [extracellular]

951. Exchange of Gamma-Glutamyl-3-Aminopropiononitrile
   gamma-glutamyl-3-aminopropiononitrile [extracellular] => gamma-glutamyl-3-aminopropiononitrile [boundary]

952. Exchange of Gamma-Glutamyl-3-Aminopropiononitrile (reversible)
   gamma-glutamyl-3-aminopropiononitrile [boundary] => gamma-glutamyl-3-aminopropiononitrile [extracellular]

953. Exchange of Gm2-Pool
   GM2 [extracellular] => GM2 [boundary]

954. Exchange of Gm2-Pool (reversible)
   GM2 [boundary] => GM2 [extracellular]

955. Exchange of Gm1-Pool
   GM1 [extracellular] => GM1 [boundary]

956. Exchange of Gm1-Pool (reversible)
   GM1 [boundary] => GM1 [extracellular]

957. Exchange of 5-O-Phosphonato-Alpha-D-Ribofuranosyl Diphosphate
   PRPP [extracellular] => PRPP [boundary]

958. Exchange of 5-O-Phosphonato-Alpha-D-Ribofuranosyl Diphosphate (reversible)
   PRPP [boundary] => PRPP [extracellular]

959. Exchange of [ (2R, 3S, 4R, 5R)-5- (2, 4-Dioxo-1, 2, 3, 4-Tetrahydropyrimidin-1-Yl)-3, 4-Dihydroxyoxolan-2-Yl]Methyl {[ (3R, 4S, 5S, 6R)-3, 4, 5-Trihydroxy-6- (Hydroxymethyl)Oxan-2-Yl Phosphonato]Oxy}Phosphonate
   UDP-glucose [extracellular] => UDP-glucose [boundary]